Cardiolipin Biosynthesis CL(10:0/13:0/13:0/24:0) (SMP0176971, PW178663)

Organism: Homo sapiens
Category: Metabolic

Summary
Cardiolipin (CL) is an important component of the inner mitochondrial membrane where it constitutes about 20% of the total lipid composition. It is essential for the optimal function of numerous enzymes that are involved in mitochondrial energy metabolism (Wikipedia). Cardiolipin biosynthesis occurs mainly in the mitochondria, but there also exists an alternative synthesis route for CDP-diacylglycerol that takes place in the endoplasmic reticulum. This second route may supplement this pathway. All membrane-localized enzymes are coloured dark green in the image. First, dihydroxyacetone phosphate (or glycerone phosphate) from glycolysis is used by the cytosolic enzyme glycerol-3-phosphate dehydrogenase [NAD(+)] to synthesize sn-glycerol 3-phosphate. Second, the mitochondrial outer membrane enzyme glycerol-3-phosphate acyltransferase esterifies an acyl-group to the sn-1 position of sn-glycerol 3-phosphate to form 1-acyl-sn-glycerol 3-phosphate (lysophosphatidic acid or LPA). Third, the enzyme 1-acyl-sn-glycerol-3-phosphate acyltransferase converts LPA into phosphatidic acid (PA or 1,2-diacyl-sn-glycerol 3-phosphate) by esterifying an acyl-group to the sn-2 position of the glycerol backbone. PA is then transferred to the inner mitochondrial membrane to continue cardiolipin synthesis. Fourth, magnesium-dependent phosphatidate cytidylyltransferase catalyzes the conversion of PA into CDP-diacylglycerol. Fifth, CDP-diacylglycerol--glycerol-3-phosphate 3-phosphatidyltransferase synthesizes phosphatidylglycerophosphate (PGP). Sixth, phosphatidylglycerophosphatase and protein-tyrosine phosphatase dephosphorylates PGP to form phosphatidylglycerol (PG). Last, cardiolipin synthase catalyzes the synthesis of cardiolipin by transferring a phosphatidyl group from a second CDP-diacylglycerol to PG. It requires a divalent metal cation cofactor.

Reactions among these elements
1. Dihydroxyacetone phosphate + NADH => Glycerol 3-phosphate + NAD; enzyme: Glycerol-3-phosphate dehydrogenase [NAD(+)], cytoplasmic (GPD1)
2. Decanoyl-CoA + Glycerol 3-phosphate => Coenzyme A + LysoPA(10:0/0:0); enzyme: Glycerol-3-phosphate acyltransferase (GPAM), glycerol-3-phosphate acyltransferase
3. LysoPA(10:0/0:0) + Tridecanoyl-CoA => Coenzyme A + PA(10:0/13:0); enzyme: 1-Acyl-sn-glycerol-3-phosphate acyltransferase epsilon

Proteins
Glycerol-3-phosphate dehydrogenase [NAD(+)], cytoplasmic (GPD1, P21695); 1-Acyl-sn-glycerol-3-phosphate acyltransferase epsilon (AGPAT5, Q9NUQ2); Phosphatidate cytidylyltransferase 2 (CDS2, O95674); CDP-diacylglycerol--glycerol-3-phosphate 3-phosphatidyltransferase, mitochondrial (PGS1, Q32NB8); Phosphatidylglycerophosphatase and protein-tyrosine phosphatase 1 (PTPMT1, Q8WUK0); Cardiolipin synthase (CRLS1, Q9UJA2); Glycerol-3-phosphate acyltransferase

Genes in the diagram
GPAM

Metabolites
Coenzyme A; Cytidine monophosphate; Cytidine triphosphate; Decanoyl-CoA; Dihydroxyacetone phosphate; Glycerol 3-phosphate; Hydrogen Ion; LysoPA(10:0/0:0); NAD; NADH; PA(10:0/13:0); PG(16:0/16:0); Phosphate; Pyrophosphate; Tridecanoyl-CoA; Water

References
PMID 16678169, PMID 21173190, PMID 22409430, PMID 16460752, PMID 24549054, PMID 7772607, PMID 14702039, PMID 17974005